A KEGG organism pathway
Organism: Escherichia coli O83:H1 NRG 857C (AIEC) (Prokaryotes > Bacteria > Enterobacteria > Escherichia)
Derived from the reference map by orthology, which does not show that the pathway is active here.

## Genes
NRG857_05375: transcription-repair coupling factor [K03723; EC 5.6.2.4]
uvrA (NRG857_20315): excinuclease ABC subunit A [K03701]
NRG857_03470: excinuclease ABC subunit B [K03702]
uvrC (NRG857_09555): excinuclease ABC subunit C [K03703]
NRG857_10050: hypothetical protein [K03657; EC 5.6.2.4]
uvrD (NRG857_18925): DNA-dependent helicase II [K03657; EC 5.6.2.4]
NRG857_19265: DNA polymerase I [K02335; EC 2.7.7.7]
ligA (NRG857_12090): NAD-dependent DNA ligase LigA [K01972; EC 6.5.1.2]
ligB (NRG857_18130): NAD-dependent DNA ligase LigB [K01972; EC 6.5.1.2]

The pathway described above: Nucleotide excision repair - Escherichia coli O83:H1 NRG 857C (AIEC)
KEGG pathway eln03420
Class: Genetic Information Processing > Replication and repair

Nucleotide excision repair (NER) is a mechanism to recognize and repair bulky DNA damage caused by compounds, environmental carcinogens, and exposure to UV-light. In humans hereditary defects in the NER pathway are linked to at least three diseases: xeroderma pigmentosum (XP), Cockayne syndrome (CS), and trichothiodystrophy (TTD). The repair of damaged DNA involves at least 30 polypeptides within two different sub-pathways of NER known as transcription-coupled repair (TCR-NER) and global genome repair (GGR-NER). TCR refers to the expedited repair of lesions located in the actively transcribed strand of genes by RNA polymerase II (RNAP II). In GGR-NER the first step of damage recognition involves XPC-hHR23B complex together with XPE complex (in prokaryotes, uvrAB complex). The following steps of GGR-NER and TCR-NER are similar.
